Cardiolipin Biosynthesis CL(18:4(6Z,9Z,12Z,15Z)/22:6(4Z,7Z,10Z,13Z,16Z,19Z)/16:1(9Z)/18:0) (SMP0255887)

Organism: Homo sapiens
Category: Metabolite Pathway / Metabolic

Description:
Cardiolipin (CL) is an important component of the inner mitochondrial membrane where it constitutes about 20% of the total lipid composition. It is essential for the optimal function of numerous enzymes that are involved in mitochondrial energy metabolism (Wikipedia). Cardiolipin biosynthesis occurs mainly in the mitochondria, but there also exists an alternative synthesis route for CDP-diacylglycerol that takes place in the endoplasmic reticulum. This second route may supplement this pathway. All membrane-localized enzymes are coloured dark green in the image. First, dihydroxyacetone phosphate (or glycerone phosphate) from glycolysis is used by the cytosolic enzyme glycerol-3-phosphate dehydrogenase [NAD(+)] to synthesize sn-glycerol 3-phosphate. Second, the mitochondrial outer membrane enzyme glycerol-3-phosphate acyltransferase esterifies an acyl-group to the sn-1 position of sn-glycerol 3-phosphate to form 1-acyl-sn-glycerol 3-phosphate (lysophosphatidic acid or LPA). Third, the enzyme 1-acyl-sn-glycerol-3-phosphate acyltransferase converts LPA into phosphatidic acid (PA or 1,2-diacyl-sn-glycerol 3-phosphate) by esterifying an acyl-group to the sn-2 position of the glycerol backbone. PA is then transferred to the inner mitochondrial membrane to continue cardiolipin synthesis. Fourth, magnesium-dependent phosphatidate cytidylyltransferase catalyzes the conversion of PA into CDP-diacylglycerol. Fifth, CDP-diacylglycerol--glycerol-3-phosphate 3-phosphatidyltransferase synthesizes phosphatidylglycerophosphate (PGP). Sixth, phosphatidylglycerophosphatase and protein-tyrosine phosphatase dephosphorylates PGP to form phosphatidylglycerol (PG). Last, cardiolipin synthase catalyzes the synthesis of cardiolipin by transferring a phosphatidyl group from a second CDP-diacylglycerol to PG. It requires a divalent metal cation cofactor.

Proteins:
Glycerol-3-phosphate dehydrogenase [NAD(+)], cytoplasmic (GPD1, P21695); 1-Acyl-sn-glycerol-3-phosphate acyltransferase epsilon (AGPAT5, Q9NUQ2); Phosphatidate cytidylyltransferase 2 (CDS2, O95674); CDP-diacylglycerol--glycerol-3-phosphate 3-phosphatidyltransferase, mitochondrial (PGS1, Q32NB8); Phosphatidylglycerophosphatase and protein-tyrosine phosphatase 1 (PTPMT1, Q8WUK0); Cardiolipin synthase (CRLS1, Q9UJA2); Glycerol-3-phosphate acyltransferase

Genes in the diagram:
GPAM

Metabolites:
CDP-DG(16:1(9Z)/18:0); Coenzyme A; Cytidine monophosphate; Cytidine triphosphate; Dihydroxyacetone phosphate; Docosahexaenoyl-CoA; Glycerol 3-phosphate; Hydrogen Ion; LysoPA(18:4(6Z,9Z,12Z,15Z)/0:0); NAD; NADH; PA(18:4(6Z,9Z,12Z,15Z)/22:6(4Z,7Z,10Z,13Z,16Z,19Z)); PG(16:0/16:0); Phosphate; Pyrophosphate; Stearidonoyl-CoA; Water

Reactions among these elements:
1. Dihydroxyacetone phosphate + NADH => Glycerol 3-phosphate + NAD; enzyme: Glycerol-3-phosphate dehydrogenase [NAD(+)], cytoplasmic (GPD1)
2. Stearidonoyl-CoA + Glycerol 3-phosphate => Coenzyme A + LysoPA(18:4(6Z,9Z,12Z,15Z)/0:0); enzyme: Glycerol-3-phosphate acyltransferase (GPAM)
3. LysoPA(18:4(6Z,9Z,12Z,15Z)/0:0) + Docosahexaenoyl-CoA => Coenzyme A + PA(18:4(6Z,9Z,12Z,15Z)/22:6(4Z,7Z,10Z,13Z,16Z,19Z)); enzyme: 1-Acyl-sn-glycerol-3-phosphate acyltransferase epsilon

References:
PMID 16678169, PMID 21173190, PMID 22409430, PMID 18238778, PMID 24549054, PMID 7772607, PMID 14702039, PMID 17974005